One subsystem of Lactobacillus oryzae JCM 18671 (Tjmoutinho/Lactobacillus), a genome-scale metabolic model of Secundilactobacillus oryzae JCM 18671: 8 reactions and 6 genes.
The model file names no subsystems; reactions are grouped by the subsystem or pathway that their identifiers have in BiGG, VMH, KEGG or MetaCyc, so a group may be only a fragment of its pathway.

1. sn-Glycero-3-phosphocholine glycerophosphohydrolase, EC 3.1.4.2, 3.1.4.46
   H2O + Glycerophosphocholine -> H+ + Glycerol-3-phosphate + Choline  (cytosol)
   Genes: 1291743_._3_._peg_._50

2. sn-Glycerol-3-phosphate:NADP+ 2-oxidoreductase, EC 1.1.1.94
   NADP + Glycerol-3-phosphate <-> NADPH + H+ + Glycerone-phosphate  (cytosol)
   Genes: 1291743_._3_._peg_._1517 or 1291743_._3_._peg_._1517

3. sn-Glycerol-3-phosphate:NAD+ 2-oxidoreductase, EC 1.1.1.8, 1.1.1.94
   NAD + Glycerol-3-phosphate <-> NADH + H+ + Glycerone-phosphate  (cytosol)
   Genes: 1291743_._3_._peg_._1517 or 1291743_._3_._peg_._1517

4. sn-Glycero-3-phosphoethanolamine glycerophosphohydrolase, EC 3.1.4.2, 3.1.4.46
   H2O + Glycerophosphoethanolamine <-> H+ + Glycerol-3-phosphate + Aminoethanol  (cytosol)
   Genes: 1291743_._3_._peg_._50

5. CTP:sn-glycerol-3-phosphate cytidylyltransferase, EC 2.7.7.39
   CTP + Glycerol-3-phosphate <-> PPi + CDPglycerol  (cytosol)
   Genes: 1291743_._3_._peg_._1404

6. ethanolamine ammonia-lyase (acetaldehyde-forming), EC 4.3.1.7
   Aminoethanol <-> NH3 + Acetaldehyde  (cytosol)
   Genes: 1291743_._3_._peg_._390

7. ATP:choline phosphotransferase, EC 2.7.1.32
   ATP + Choline <-> ADP + H+ + Phosphocholine  (cytosol)
   Genes: 1291743_._3_._peg_._980

8. CTP:ethanolamine-phosphate cytidylyltransferase, EC 2.7.7.14
   CTP + Phosphoethanolamine <-> PPi + CDPethanolamine  (cytosol)
   Genes: 1291743_._3_._peg_._84

Genes: 1291743_._3_._peg_._390, 1291743_._3_._peg_._1517, 1291743_._3_._peg_._50, 1291743_._3_._peg_._84, 1291743_._3_._peg_._980, 1291743_._3_._peg_._1404

Subsystem: Glycerophospholipid metabolism